AGORA2 Salmonella enterica subsp enterica serovar Enteritidis str CDC 2010K 1455: Tyrosine metabolism
Organism: Salmonella enterica subsp enterica serovar Enteritidis str CDC 2010K 1455
14 reactions and 17 genes.

1. 3-Hydroxyphenylacetate,NADH:oxygen oxidoreductase (3-hydroxylating) (3HPHACOX), EC 1.14.13.3
   3-Hydroxyphenylacetate + proton + Nicotinamide adenine dinucleotide - reduced + O2 -> (3,4-dihydroxyphenyl)acetate + Water + Nicotinamide adenine dinucleotide  (cytosol)
   Genes: SEEE1455_RS40000

2. 3,4-dihydroxyphenylacetate 2,3-dioxygenase (DHPDO), EC 1.13.11.15
   (3,4-dihydroxyphenyl)acetate + O2 -> 5-Carboxymethyl-2-hydroxymuconate semialdehyde + proton  (cytosol)
   Genes: SEEE1455_RS39980

3. 4 carboxy 2 hydroxymuconate 6 semialdehyde dehydrogenase (4C2HM6SADH), EC 1.1.1.312
   5-Carboxymethyl-2-hydroxymuconate semialdehyde + Water + Nicotinamide adenine dinucleotide -> 5-Carboxymethyl-2-hydroxymuconate + 2 proton + Nicotinamide adenine dinucleotide - reduced  (cytosol)
   Genes: SEEE1455_RS39985

4. 5 carboxymethyl 2 hydroxymuconate delta isomerase (5CM2HMUDI), EC 5.3.3.10
   5-Carboxymethyl-2-hydroxymuconate <-> 5-Carboxy-2-oxohept-3-enedioate  (cytosol)
   Genes: SEEE1455_RS39975

5. 5 carboxy 2 oxohept 3 enedioate decarboxylation (5C2O3EDDC), EC 4.1.1.68
   5-Carboxy-2-oxohept-3-enedioate + proton -> 2-Hydroxyhepta-2-4-dienedioate + Carbon dioxide  (cytosol)
   Genes: SEEE1455_RS39990

6. 2-hydroxyhepta-2,4-diene-1,7-dioate isomerase (HHDDI), EC 4.1.1.68
   2-Hydroxyhepta-2-4-dienedioate <-> 2-Oxohept-3-ene-1,7-dioate  (cytosol)
   Genes: SEEE1455_RS39990

7. 2-oxo-hept-3-ene-1,7-dioate hydratase (OHEDH), EC 4.2.1.-
   2-Oxohept-3-ene-1,7-dioate + Water -> 2,4-Dihydroxyhept-2-enedioate  (cytosol)
   Genes: SEEE1455_RS39970

8. 2,4-dihydroxyhept-2-ene-1,7-dioic acid aldolase (DHEDAA), EC 4.1.2.52
   2,4-Dihydroxyhept-2-enedioate -> Pyruvate + Succinic semialdehyde  (cytosol)
   Genes: SEEE1455_RS39965

9. 4-hydroxyphenylacetate,nadh[c]:oxygen oxidoreductase (3-hydroxylating) (4HP34DHPD), EC 1.14.13.3
   4-hydroxyphenylacetate + proton + Nicotinamide adenine dinucleotide - reduced + O2 -> (3,4-dihydroxyphenyl)acetate + Water + Nicotinamide adenine dinucleotide  (cytosol)
   Genes: SEEE1455_RS40000

10. Arogenate dehydrogenase (NAD+) (L_AROND), EC 1.3.1.43
   L-Arogenate + Nicotinamide adenine dinucleotide <-> Carbon dioxide + Nicotinamide adenine dinucleotide - reduced + L-tyrosine  (cytosol)
   Genes: 886724.3.2849_10_23.peg

11. 2-iminoacetate synthase (2IMZS)
   S-Adenosyl-L-methionine + Nicotinamide adenine dinucleotide phosphate - reduced + L-tyrosine <-> 5-Deoxyadenosine + proton + Iminoglycine + L-methionine + Nicotinamide adenine dinucleotide phosphate + p-Cresol  (cytosol)
   Genes: 886724.3.4255.peg

12. Tyrosine Transaminase (TYRTA), EC 2.6.1.1, 2.6.1.5, 2.6.1.57, 2.6.1.9
   2-Oxoglutarate + L-tyrosine <-> 3-(4-hydroxyphenyl)pyruvate + L-glutamate  (cytosol)
   Genes: 886724.3.1583_16.peg or 886724.3.2740_21.peg or 886724.3.3229_20.peg or 886724.3.3537_21.peg or 886724.3.4101_21.peg or 886724.3.839_21.peg or 886724.3.882_21.peg

13. prephenate dehydrogenase (PPND), EC 1.3.1.12
   Nicotinamide adenine dinucleotide + Prephenate -> 3-(4-hydroxyphenyl)pyruvate + Carbon dioxide + Nicotinamide adenine dinucleotide - reduced  (cytosol)
   Genes: 886724.3.2849_10_23.peg

14. PrephenateNADP+ oxidoreductase(decarboxylating) (PPND2), EC 1.3.1.13
   Nicotinamide adenine dinucleotide phosphate + Prephenate -> 3-(4-hydroxyphenyl)pyruvate + Carbon dioxide + Nicotinamide adenine dinucleotide phosphate - reduced  (cytosol)
   Genes: SEEE1455_RS37160

Genes: 886724.3.4255.peg, SEEE1455_RS40000, SEEE1455_RS39985, SEEE1455_RS39990, SEEE1455_RS39975, SEEE1455_RS39965, SEEE1455_RS39980, 886724.3.2849_10_23.peg, SEEE1455_RS39970, SEEE1455_RS37160, 886724.3.1583_16.peg, 886724.3.2740_21.peg, 886724.3.3229_20.peg, 886724.3.3537_21.peg, 886724.3.4101_21.peg, 886724.3.839_21.peg, 886724.3.882_21.peg